A KEGG organism pathway
Organism: Pseudoalteromonas maricaloris DSM 15914 (Prokaryotes > Bacteria > other Gammaproteobacteria > Pseudoalteromonas) (part 3 of 8)
The steps and any description are KEGG's general ones. This genome's genes are matched to them by orthology.

[Reaction sequence 18]
2. Phosphoenolpyruvate <=> 2-Phospho-D-glycerate. Reaction R00658 (eno), as in step 9 of reaction sequence 10.
3. 2-Phospho-D-glycerate <=> 3-Phospho-D-glycerate. Reaction R01518 (gpmM), as in step 8 of reaction sequence 10.
4. 3-Phospho-D-glycerate <=> 3-Phospho-D-glyceroyl phosphate. Reaction R01512 (R5H13_15780), as in step 7 of reaction sequence 10.
5. 3-Phospho-D-glyceroyl phosphate <=> D-Glyceraldehyde 3-phosphate. Reaction R01061 (gap, R5H13_07915), as in step 6 of reaction sequence 10.
6. D-Glyceraldehyde 3-phosphate <=> Glycerone phosphate. Reaction R01015 (tpiA), as in step 5 of reaction sequence 10.
7. Glycerone phosphate + D-Glyceraldehyde 3-phosphate <=> D-Fructose 1,6-bisphosphate. Reaction R01068 (fba), as in step 4 of reaction sequence 10.
8. D-Fructose 1,6-bisphosphate <=> D-Fructose 6-phosphate. D-Fructose 1,6-bisphosphate + H2O <=> D-Fructose 6-phosphate + Orthophosphate (R00762, EC 3.1.3.11). Catalysed by fructose-1,6-bisphosphatase I: R5H13_16545.

[Reaction sequence 19]
1. L-Glutamyl-tRNA(Glu) <=> (S)-4-Amino-5-oxopentanoate. Reaction R04109 (hemA), as in step 2 of reaction sequence 8.
2. (S)-4-Amino-5-oxopentanoate <=> 5-Aminolevulinate. Reaction R02272 (R5H13_06405, hemL), as in step 3 of reaction sequence 8.
3. 5-Aminolevulinate <=> Porphobilinogen. Reaction R00036 (hemB), as in step 4 of reaction sequence 8.
4. Porphobilinogen <=> Hydroxymethylbilane. Reaction R00084 (hemC), as in step 5 of reaction sequence 8.
5. Hydroxymethylbilane <=> Uroporphyrinogen III. Reaction R03165 (R5H13_00435), as in step 6 of reaction sequence 8.
6. Uroporphyrinogen III <=> Precorrin 2. 2 S-Adenosyl-L-methionine + Uroporphyrinogen III <=> 2 S-Adenosyl-L-homocysteine + Precorrin 2 (R03194, EC 2.1.1.107). Catalysed by uroporphyrin-III C-methyltransferase / precorrin-2 dehydrogenase / sirohydrochlorin ferrochelatase: cysG (R5H13_01560); uroporphyrinogen III methyltransferase / synthase: R5H13_00435.
7. Precorrin 2 <=> Sirohydrochlorin. Precorrin 2 + NAD+ <=> Sirohydrochlorin + NADH + H+ (R03947, EC 1.3.1.76). Catalysed by uroporphyrin-III C-methyltransferase / precorrin-2 dehydrogenase / sirohydrochlorin ferrochelatase: cysG.
8. Sirohydrochlorin <=> Siroheme. Siroheme + 2 H+ <=> Fe2+ + Sirohydrochlorin (R02864, EC 4.99.1.4). Catalysed by uroporphyrin-III C-methyltransferase / precorrin-2 dehydrogenase / sirohydrochlorin ferrochelatase: cysG.

[Reaction sequence 20]
1. Oxaloacetate + Propanoyl-CoA <=> 2-Methylcitrate. 2-Methylcitrate + CoA <=> Propanoyl-CoA + Oxaloacetate + H2O (R00931, EC 2.3.3.5). Catalysed by 2-methylcitrate synthase: prpC.
2. 2-Methylcitrate <=> 2-Methyl-trans-aconitate. 2-Methylcitrate <=> 2-Methyl-trans-aconitate + H2O (R11263, EC 4.2.1.117). Catalysed by 2-methylcitrate dehydratase (2-methyl-trans-aconitate forming): acnD (R5H13_22795).
3. 2-Methyl-trans-aconitate <=> (Z)-But-2-ene-1,2,3-tricarboxylate (R11264, EC 5.3.3.-). Catalysed by 2-methylaconitate isomerase: prpF (R5H13_22800).
4. (Z)-But-2-ene-1,2,3-tricarboxylate <=> (2S,3R)-3-Hydroxybutane-1,2,3-tricarboxylate. (2S,3R)-3-Hydroxybutane-1,2,3-tricarboxylate <=> (Z)-But-2-ene-1,2,3-tricarboxylate + H2O (R04425, EC 4.2.1.99). Catalysed by aconitate hydratase 2 / 2-methylisocitrate dehydratase: acnB; aconitate hydratase A / 2-methylisocitrate dehydratase: acnA.
5. (2S,3R)-3-Hydroxybutane-1,2,3-tricarboxylate <=> Succinate. (2S,3R)-3-Hydroxybutane-1,2,3-tricarboxylate <=> Pyruvate + Succinate (R00409, EC 4.1.3.30). Catalysed by isocitrate/methylisocitrate lyase: R5H13_21510; methylisocitrate lyase: prpB (R5H13_22785).
6. Succinate <=> Fumarate. Reaction R02164 (sdhA, R5H13_08680, sdhC, sdhD), as in step 8 of reaction sequence 4.
7. Fumarate <=> (S)-Malate. Reaction R01082 (R5H13_06750, R5H13_00190), as in step 9 of reaction sequence 4.
8. (S)-Malate <=> Oxaloacetate. Reaction R00342 (mdh), as in step 10 of reaction sequence 4.

[Reaction sequence 21]
1. Phosphoenolpyruvate + D-Erythrose 4-phosphate <=> 2-Dehydro-3-deoxy-D-arabino-heptonate 7-phosphate. Phosphoenolpyruvate + D-Erythrose 4-phosphate + H2O <=> 2-Dehydro-3-deoxy-D-arabino-heptonate 7-phosphate + Orthophosphate (R01826, EC 2.5.1.54). Catalysed by 3-deoxy-7-phosphoheptulonate synthase: R5H13_21450.
2. 2-Dehydro-3-deoxy-D-arabino-heptonate 7-phosphate <=> 3-Dehydroquinate. 2-Dehydro-3-deoxy-D-arabino-heptonate 7-phosphate <=> 3-Dehydroquinate + Orthophosphate (R03083, EC 4.2.3.4). Catalysed by 3-dehydroquinate synthase: aroB (R5H13_01810).
3. 3-Dehydroquinate <=> 3-Dehydroshikimate. 3-Dehydroquinate <=> 3-Dehydroshikimate + H2O (R03084, EC 4.2.1.10). Catalysed by 3-dehydroquinate dehydratase II: aroQ (R5H13_02255).
4. 3-Dehydroshikimate <=> Shikimate. Shikimate + NADP+ <=> 3-Dehydroshikimate + NADPH + H+ (R02413, EC 1.1.1.25). Catalysed by shikimate dehydrogenase: aroE (R5H13_00145).
5. Shikimate <=> Shikimate 3-phosphate. ATP + Shikimate <=> ADP + Shikimate 3-phosphate (R02412, EC 2.7.1.71). Catalysed by shikimate kinase: aroK (R5H13_01805).
6. Shikimate 3-phosphate <=> 5-O-(1-Carboxyvinyl)-3-phosphoshikimate. Phosphoenolpyruvate + Shikimate 3-phosphate <=> Orthophosphate + 5-O-(1-Carboxyvinyl)-3-phosphoshikimate (R03460, EC 2.5.1.19). Catalysed by 3-phosphoshikimate 1-carboxyvinyltransferase: aroA (R5H13_08980).
7. 5-O-(1-Carboxyvinyl)-3-phosphoshikimate <=> Chorismate. 5-O-(1-Carboxyvinyl)-3-phosphoshikimate <=> Chorismate + Orthophosphate (R01714, EC 4.2.3.5). Catalysed by chorismate synthase: aroC (R5H13_12455).

[Reaction sequence 22]
1. D-Erythrose 4-phosphate <=> 4-Phospho-D-erythronate. D-Erythrose 4-phosphate + NAD+ + H2O <=> 4-Phospho-D-erythronate + NADH + H+ (R01825, EC 1.2.1.72). Catalysed by D-erythrose 4-phosphate dehydrogenase: epd (R5H13_15785).
2. 4-Phospho-D-erythronate <=> 2-Oxo-3-hydroxy-4-phosphobutanoate. 4-Phospho-D-erythronate + NAD+ <=> 2-Oxo-3-hydroxy-4-phosphobutanoate + NADH + H+ (R04210, EC 1.1.1.290). Catalysed by erythronate-4-phosphate dehydrogenase: R5H13_05995.
3. 2-Oxo-3-hydroxy-4-phosphobutanoate <=> O-Phospho-4-hydroxy-L-threonine. O-Phospho-4-hydroxy-L-threonine + 2-Oxoglutarate <=> 2-Oxo-3-hydroxy-4-phosphobutanoate + L-Glutamate (R05085, EC 2.6.1.52). Catalysed by phosphoserine aminotransferase: serC (R5H13_08975).
4. O-Phospho-4-hydroxy-L-threonine <=> 2-Amino-3-oxo-4-phosphonooxybutyrate. O-Phospho-4-hydroxy-L-threonine + NAD+ <=> 2-Amino-3-oxo-4-phosphonooxybutyrate + NADH + H+ (R05681, EC 1.1.1.262). Catalysed by 4-hydroxythreonine-4-phosphate dehydrogenase: pdxA (R5H13_14980).
5. 2-Amino-3-oxo-4-phosphonooxybutyrate <=> 3-Amino-2-oxopropyl phosphate. 2-Amino-3-oxo-4-phosphonooxybutyrate <=> 3-Amino-2-oxopropyl phosphate + CO2 (R07406, EC 1.1.1.262). Catalysed by 4-hydroxythreonine-4-phosphate dehydrogenase: pdxA.
6. 3-Amino-2-oxopropyl phosphate <=> Pyridoxine phosphate. 3-Amino-2-oxopropyl phosphate + 1-Deoxy-D-xylulose 5-phosphate <=> Pyridoxine phosphate + Orthophosphate + 2 H2O (R05838, EC 2.6.99.2). Catalysed by pyridoxine 5-phosphate synthase: pdxJ (R5H13_12160).
7. Pyridoxine phosphate <=> Pyridoxal phosphate. Pyridoxine phosphate + Oxygen <=> Hydrogen peroxide + Pyridoxal phosphate (R00278, EC 1.4.3.5). Catalysed by pyridoxamine 5'-phosphate oxidase: pdxH (R5H13_03720), R5H13_10520.

[Reaction sequence 23]
1. D-Fructose 6-phosphate <=> D-Glucosamine 6-phosphate. L-Glutamine + D-Fructose 6-phosphate <=> L-Glutamate + D-Glucosamine 6-phosphate (R00768, EC 2.6.1.16). Catalysed by glutamine---fructose-6-phosphate transaminase (isomerizing): glmS (R5H13_18730).
2. D-Glucosamine 6-phosphate <=> alpha-D-Glucosamine 1-phosphate. alpha-D-Glucosamine 1-phosphate <=> D-Glucosamine 6-phosphate (R02060, EC 5.4.2.10). Catalysed by phosphoglucosamine mutase: glmM (R5H13_11295).
3. alpha-D-Glucosamine 1-phosphate <=> N-Acetyl-alpha-D-glucosamine 1-phosphate. Acetyl-CoA + alpha-D-Glucosamine 1-phosphate <=> CoA + N-Acetyl-alpha-D-glucosamine 1-phosphate (R05332, EC 2.3.1.157). Catalysed by bifunctional UDP-N-acetylglucosamine pyrophosphorylase / glucosamine-1-phosphate N-acetyltransferase: glmU (R5H13_18965).
4. N-Acetyl-alpha-D-glucosamine 1-phosphate <=> UDP-N-acetyl-alpha-D-glucosamine. UTP + N-Acetyl-alpha-D-glucosamine 1-phosphate <=> Diphosphate + UDP-N-acetyl-alpha-D-glucosamine (R00416, EC 2.7.7.23). Catalysed by bifunctional UDP-N-acetylglucosamine pyrophosphorylase / glucosamine-1-phosphate N-acetyltransferase: glmU.
5. UDP-N-acetyl-alpha-D-glucosamine <=> UDP-N-acetyl-3-(1-carboxyvinyl)-D-glucosamine. Phosphoenolpyruvate + UDP-N-acetyl-alpha-D-glucosamine <=> UDP-N-acetyl-3-(1-carboxyvinyl)-D-glucosamine + Orthophosphate (R00660, EC 2.5.1.7). Catalysed by UDP-N-acetylglucosamine 1-carboxyvinyltransferase: murA (R5H13_17180).
6. UDP-N-acetyl-3-(1-carboxyvinyl)-D-glucosamine <=> UDP-N-acetylmuramate. UDP-N-acetylmuramate + NAD+ <=> UDP-N-acetyl-3-(1-carboxyvinyl)-D-glucosamine + NADH + H+ (R03191, EC 1.3.1.98). Catalysed by UDP-N-acetylmuramate dehydrogenase: murB (R5H13_01060). Alternatively: UDP-N-acetylmuramate + NADP+ <=> UDP-N-acetyl-3-(1-carboxyvinyl)-D-glucosamine + NADPH + H+ (R03192, EC 1.3.1.98). Catalysed by UDP-N-acetylmuramate dehydrogenase: murB.

[Reaction sequence 24]
1. Chorismate <=> Anthranilate. Chorismate + Ammonia <=> Anthranilate + Pyruvate + H2O (R00985, EC 4.1.3.27). Catalysed by anthranilate synthase component I: R5H13_10645; anthranilate synthase component II: R5H13_01850, R5H13_10650. Alternatively: Chorismate + L-Glutamine <=> Anthranilate + Pyruvate + L-Glutamate (R00986, EC 4.1.3.27). Catalysed by anthranilate synthase component I: R5H13_10645; anthranilate synthase component II: R5H13_01850, R5H13_10650.
2. Anthranilate <=> N-(5-Phospho-D-ribosyl)anthranilate. N-(5-Phospho-D-ribosyl)anthranilate + Diphosphate <=> Anthranilate + 5-Phospho-alpha-D-ribose 1-diphosphate (R01073, EC 2.4.2.18). Catalysed by anthranilate phosphoribosyltransferase: trpD (R5H13_10655).
3. N-(5-Phospho-D-ribosyl)anthranilate <=> 1-(2-Carboxyphenylamino)-1-deoxy-D-ribulose 5-phosphate (R03509, EC 5.3.1.24). Catalysed by indole-3-glycerol phosphate synthase / phosphoribosylanthranilate isomerase: trpCF (R5H13_10660).
4. 1-(2-Carboxyphenylamino)-1-deoxy-D-ribulose 5-phosphate <=> Indoleglycerol phosphate. 1-(2-Carboxyphenylamino)-1-deoxy-D-ribulose 5-phosphate <=> Indoleglycerol phosphate + CO2 + H2O (R03508, EC 4.1.1.48). Catalysed by indole-3-glycerol phosphate synthase / phosphoribosylanthranilate isomerase: trpCF.
5. Indoleglycerol phosphate <=> L-Tryptophan. L-Serine + Indoleglycerol phosphate <=> L-Tryptophan + D-Glyceraldehyde 3-phosphate + H2O (R02722, EC 4.2.1.20). Catalysed by tryptophan synthase alpha chain: trpA (R5H13_10670); tryptophan synthase beta chain: trpB (R5H13_10665).

[Reaction sequence 25]
1. Acetyl-CoA + Oxaloacetate <=> Citrate. Reaction R00351 (R5H13_08660, prpC), as in step 1 of reaction sequence 4.
2. Citrate <=> cis-Aconitate. Reaction R01325 (acnA, acnB), as in step 2 of reaction sequence 4.
3. cis-Aconitate <=> Isocitrate. Reaction R01900 (acnA, acnB), as in step 2 of reaction sequence 4.
4. Isocitrate <=> Glyoxylate. Isocitrate <=> Succinate + Glyoxylate (R00479, EC 4.1.3.1). Catalysed by isocitrate/methylisocitrate lyase: R5H13_21510.
5. Acetyl-CoA + Glyoxylate <=> (S)-Malate. (S)-Malate + CoA <=> Acetyl-CoA + H2O + Glyoxylate (R00472, EC 2.3.3.9). Catalysed by malate synthase: R5H13_21515.
6. (S)-Malate <=> Oxaloacetate. Reaction R00342 (mdh), as in step 10 of reaction sequence 4.

[Reaction sequence 26]
1. L-Glutamate <=> N-Acetyl-L-glutamate. Acetyl-CoA + L-Glutamate <=> CoA + N-Acetyl-L-glutamate (R00259, EC 2.3.1.1). Catalysed by argininosuccinate lyase / amino-acid N-acetyltransferase: argH (R5H13_16510).
2. N-Acetyl-L-glutamate <=> N-Acetyl-L-glutamate 5-phosphate. ATP + N-Acetyl-L-glutamate <=> ADP + N-Acetyl-L-glutamate 5-phosphate (R02649, EC 2.7.2.8). Catalysed by acetylglutamate kinase: argB (R5H13_16525).
3. N-Acetyl-L-glutamate 5-phosphate <=> N-Acetyl-L-glutamate 5-semialdehyde. N-Acetyl-L-glutamate 5-semialdehyde + Orthophosphate + NADP+ <=> N-Acetyl-L-glutamate 5-phosphate + NADPH + H+ (R03443, EC 1.2.1.38). Catalysed by N-acetyl-gamma-glutamyl-phosphate reductase: argC (R5H13_16530).
4. N-Acetyl-L-glutamate 5-semialdehyde <=> N-Acetylornithine. N-Acetylornithine + 2-Oxoglutarate <=> N-Acetyl-L-glutamate 5-semialdehyde + L-Glutamate (R02283, EC 2.6.1.11). Catalysed by acetylornithine/N-succinyldiaminopimelate aminotransferase: R5H13_01860, R5H13_20600.
5. N-Acetylornithine <=> L-Ornithine. N-Acetylornithine + H2O <=> Acetate + L-Ornithine (R00669, EC 3.5.1.16). Catalysed by acetylornithine deacetylase: argE (R5H13_16535).

[Reaction sequence 27]
1. IMP <=> Xanthosine 5'-phosphate. IMP + NAD+ + H2O <=> Xanthosine 5'-phosphate + NADH + H+ (R01130, EC 1.1.1.205). Catalysed by IMP dehydrogenase: guaB (R5H13_15245).
2. Xanthosine 5'-phosphate <=> GMP. ATP + Xanthosine 5'-phosphate + Ammonia <=> AMP + Diphosphate + GMP (R01230, EC 6.3.5.2). Catalysed by GMP synthase (glutamine-hydrolysing): guaA (R5H13_15240), R5H13_23120. Alternatively: ATP + Xanthosine 5'-phosphate + L-Glutamine + H2O <=> AMP + Diphosphate + GMP + L-Glutamate (R01231, EC 6.3.5.2). Catalysed by GMP synthase (glutamine-hydrolysing): guaA, R5H13_23120.
3. GMP <=> GDP. ATP + GMP <=> ADP + GDP (R00332, EC 2.7.4.8). Catalysed by guanylate kinase: gmk (R5H13_16655).
4. GDP <=> GTP. ATP + GDP <=> ADP + GTP (R00330, EC 2.7.4.6). Catalysed by nucleoside-diphosphate kinase: ndk.

[Reaction sequence 28]
1. UMP <=> UDP. ATP + UMP <=> ADP + UDP (R00158, EC 2.7.4.22). Catalysed by uridylate kinase: pyrH (R5H13_12125).
2. UDP <=> UTP. ATP + UDP <=> ADP + UTP (R00156, EC 2.7.4.6). Catalysed by nucleoside-diphosphate kinase: ndk.
3. UTP <=> CTP. ATP + UTP + Ammonia <=> ADP + Orthophosphate + CTP (R00571, EC 6.3.4.2). Catalysed by CTP synthase: R5H13_06065. Alternatively: ATP + UTP + L-Glutamine + H2O <=> ADP + Orthophosphate + CTP + L-Glutamate (R00573, EC 6.3.4.2). Catalysed by CTP synthase: R5H13_06065.
4. CTP <=> CDP. ATP + CDP <=> ADP + CTP (R00570, EC 2.7.4.6). Catalysed by nucleoside-diphosphate kinase: ndk.

[Reaction sequence 29]
1. L-Aspartate <=> Iminoaspartate. L-Aspartate + Oxygen <=> Iminoaspartate + Hydrogen peroxide (R00481, EC 1.4.3.16). Catalysed by L-aspartate oxidase: nadB (R5H13_12210).
2. Iminoaspartate <=> Quinolinate. Quinolinate + 2 H2O + Orthophosphate <=> Iminoaspartate + Glycerone phosphate (R04292, EC 2.5.1.72). Catalysed by quinolinate synthase: nadA (R5H13_11530).
3. Quinolinate <=> Nicotinate D-ribonucleotide. Nicotinate D-ribonucleotide + Diphosphate + CO2 <=> Quinolinate + 5-Phospho-alpha-D-ribose 1-diphosphate (R03348, EC 2.4.2.19). Catalysed by nicotinate-nucleotide pyrophosphorylase (carboxylating): nadC (R5H13_04200).
4. Nicotinate D-ribonucleotide <=> Deamino-NAD+. ATP + Nicotinate D-ribonucleotide <=> Diphosphate + Deamino-NAD+ (R03005, EC 2.7.7.18). Catalysed by nicotinate-nucleotide adenylyltransferase: nadD (R5H13_14025).
5. Deamino-NAD+ <=> NAD+. ATP + Deamino-NAD+ + Ammonia <=> AMP + Diphosphate + NAD+ (R00189, EC 6.3.1.5). Catalysed by NAD+ synthase: nadE (R5H13_00315).

[Reaction sequence 30]
1. Pantothenate <=> D-4'-Phosphopantothenate. ATP + Pantothenate <=> ADP + D-4'-Phosphopantothenate (R03018, EC 2.7.1.33). Catalysed by type III pantothenate kinase: R5H13_01070.
2. D-4'-Phosphopantothenate <=> (R)-4'-Phosphopantothenoyl-L-cysteine. CTP + D-4'-Phosphopantothenate + L-Cysteine <=> CMP + Diphosphate + (R)-4'-Phosphopantothenoyl-L-cysteine (R04231, EC 6.3.2.5). Catalysed by phosphopantothenoylcysteine decarboxylase / phosphopantothenate---cysteine ligase: coaBC (R5H13_16885).
3. (R)-4'-Phosphopantothenoyl-L-cysteine <=> Pantetheine 4'-phosphate. (R)-4'-Phosphopantothenoyl-L-cysteine <=> Pantetheine 4'-phosphate + CO2 (R03269, EC 4.1.1.36). Catalysed by phosphopantothenoylcysteine decarboxylase / phosphopantothenate---cysteine ligase: coaBC.
4. Pantetheine 4'-phosphate <=> Dephospho-CoA. ATP + Pantetheine 4'-phosphate <=> Diphosphate + Dephospho-CoA (R03035, EC 2.7.7.3). Catalysed by pantetheine-phosphate adenylyltransferase: coaD (R5H13_16495).
5. Dephospho-CoA <=> CoA. ATP + Dephospho-CoA <=> ADP + CoA (R00130, EC 2.7.1.24). Catalysed by dephospho-CoA kinase: coaE (R5H13_04180).

[Reaction sequence 31]
1. Pimeloyl-[acyl-carrier protein] <=> 8-Amino-7-oxononanoate. Pimeloyl-[acyl-carrier protein] + L-Alanine <=> 8-Amino-7-oxononanoate + Acyl-carrier protein + CO2 (R10124, EC 2.3.1.47). Catalysed by 8-amino-7-oxononanoate synthase: R5H13_09355.
2. New starting compound: Pimeloyl-CoA <=> 8-Amino-7-oxononanoate. Pimeloyl-CoA + L-Alanine <=> 8-Amino-7-oxononanoate + CoA + CO2 (R03210, EC 2.3.1.47). Catalysed by 8-amino-7-oxononanoate synthase: R5H13_09355.
3. 8-Amino-7-oxononanoate <=> 7,8-Diaminononanoate. S-Adenosyl-L-methionine + 8-Amino-7-oxononanoate <=> S-Adenosyl-4-methylthio-2-oxobutanoate + 7,8-Diaminononanoate (R03231, EC 2.6.1.62). Catalysed by adenosylmethionine---8-amino-7-oxononanoate aminotransferase: bioA (R5H13_09345).
4. 7,8-Diaminononanoate <=> Dethiobiotin. ATP + 7,8-Diaminononanoate + CO2 <=> ADP + Orthophosphate + Dethiobiotin (R03182, EC 6.3.3.3). Catalysed by dethiobiotin synthetase: bioD (R5H13_09365).
5. Dethiobiotin <=> Biotin. Dethiobiotin + Sulfur donor + 2 S-Adenosyl-L-methionine + 2 e- + 2 H+ <=> Biotin + 2 L-Methionine + 2 5'-Deoxyadenosine (R01078, EC 2.8.1.6). Catalysed by biotin synthase: bioB (R5H13_09350).

[Reaction sequence 32]
1. UDP-N-acetyl-alpha-D-glucosamine <=> UDP-N-acetyl-2-amino-2-deoxy-D-glucuronate. UDP-N-acetyl-alpha-D-glucosamine + 2 NAD+ + H2O <=> UDP-N-acetyl-2-amino-2-deoxy-D-glucuronate + 2 NADH + 2 H+ (R00421, EC 1.1.1.136). Catalysed by UDP-N-acetyl-D-glucosamine/UDP-N-acetyl-D-galactosamine dehydrogenase: tviB (R5H13_02705).
2. UDP-N-acetyl-2-amino-2-deoxy-D-glucuronate <=> UDP-2-acetamido-2-deoxy-alpha-D-ribo-hex-3-uluronate. UDP-N-acetyl-2-amino-2-deoxy-D-glucuronate + NAD+ <=> UDP-2-acetamido-2-deoxy-alpha-D-ribo-hex-3-uluronate + NADH + H+ (R10140, EC 1.1.1.335). Catalysed by UDP-N-acetyl-2-amino-2-deoxyglucuronate dehydrogenase: R5H13_02710.
3. UDP-2-acetamido-2-deoxy-alpha-D-ribo-hex-3-uluronate <=> UDP-2-acetamido-3-amino-2,3-dideoxy-alpha-D-glucuronate. UDP-2-acetamido-2-deoxy-alpha-D-ribo-hex-3-uluronate + L-Glutamate <=> UDP-2-acetamido-3-amino-2,3-dideoxy-alpha-D-glucuronate + 2-Oxoglutarate (R10141, EC 2.6.1.98). Catalysed by UDP-2-acetamido-2-deoxy-ribo-hexuluronate aminotransferase: R5H13_02720.
4. UDP-2-acetamido-3-amino-2,3-dideoxy-alpha-D-glucuronate <=> UDP-2,3-diacetamido-2,3-dideoxy-alpha-D-glucuronate. Acetyl-CoA + UDP-2-acetamido-3-amino-2,3-dideoxy-alpha-D-glucuronate <=> CoA + UDP-2,3-diacetamido-2,3-dideoxy-alpha-D-glucuronate (R10100, EC 2.3.1.201). Catalysed by UDP-2-acetamido-3-amino-2,3-dideoxy-glucuronate N-acetyltransferase: R5H13_02715.
5. UDP-2,3-diacetamido-2,3-dideoxy-alpha-D-glucuronate <=> UDP-2,3-diacetamido-2,3-dideoxy-alpha-D-mannuronate (R09600, EC 5.1.3.23). Catalysed by UDP-GlcNAc3NAcA epimerase: wecB (R5H13_02690).

[Reaction sequence 33]
1. IMP <=> N6-(1,2-Dicarboxyethyl)-AMP. GTP + IMP + L-Aspartate <=> GDP + Orthophosphate + N6-(1,2-Dicarboxyethyl)-AMP (R01135, EC 6.3.4.4). Catalysed by adenylosuccinate synthase: R5H13_16065.
2. N6-(1,2-Dicarboxyethyl)-AMP <=> AMP. N6-(1,2-Dicarboxyethyl)-AMP <=> Fumarate + AMP (R01083, EC 4.3.2.2). Catalysed by adenylosuccinate lyase: purB.
3. AMP <=> ADP. ATP + AMP <=> 2 ADP (R00127, EC 2.7.4.3). Catalysed by adenylate kinase: adk (R5H13_07725).
4. ADP <=> ATP. ATP + NDP <=> ADP + Nucleoside triphosphate (R00331, EC 2.7.4.6). Catalysed by nucleoside-diphosphate kinase: ndk.

[Reaction sequence 34]
1. L-Arginine <=> Agmatine. L-Arginine <=> Agmatine + CO2 (R00566, EC 4.1.1.19). Catalysed by arginine decarboxylase: R5H13_03885, speA (R5H13_08025), speA (R5H13_18010).
2. Agmatine <=> Putrescine. Agmatine + H2O <=> Putrescine + Urea (R01157, EC 3.5.3.11). Catalysed by agmatinase: speB (R5H13_08020), R5H13_20270.
3. New starting compound: S-Adenosyl-L-methionine <=> S-Adenosylmethioninamine. S-Adenosyl-L-methionine + H+ <=> S-Adenosylmethioninamine + CO2 (R00178, EC 4.1.1.50). Catalysed by S-adenosylmethionine decarboxylase: speD (R5H13_01885).
4. S-Adenosylmethioninamine + Putrescine <=> Spermidine. S-Adenosylmethioninamine + Putrescine <=> 5'-Methylthioadenosine + Spermidine (R01920, EC 2.5.1.16). Catalysed by spermidine synthase: R5H13_01245, R5H13_13955, speE (R5H13_18015).

[Reaction sequence 35]
1. D-Ribulose 5-phosphate <=> D-Arabinose 5-phosphate. D-Arabinose 5-phosphate <=> D-Ribulose 5-phosphate (R01530, EC 5.3.1.13). Catalysed by arabinose-5-phosphate isomerase: R5H13_17220.
2. D-Arabinose 5-phosphate <=> 3-Deoxy-D-manno-octulosonate 8-phosphate. 3-Deoxy-D-manno-octulosonate 8-phosphate + Orthophosphate <=> Phosphoenolpyruvate + D-Arabinose 5-phosphate + H2O (R03254, EC 2.5.1.55). Catalysed by 2-dehydro-3-deoxyphosphooctonate aldolase (KDO 8-P synthase): kdsA (R5H13_04150).
3. 3-Deoxy-D-manno-octulosonate 8-phosphate <=> 3-Deoxy-D-manno-octulosonate. 3-Deoxy-D-manno-octulosonate 8-phosphate + H2O <=> 3-Deoxy-D-manno-octulosonate + Orthophosphate (R03350, EC 3.1.3.45). Catalysed by 3-deoxy-D-manno-octulosonate 8-phosphate phosphatase (KDO 8-P phosphatase): kdsC (R5H13_17225).
4. 3-Deoxy-D-manno-octulosonate <=> CMP-3-deoxy-D-manno-octulosonate. CTP + 3-Deoxy-D-manno-octulosonate <=> Diphosphate + CMP-3-deoxy-D-manno-octulosonate (R03351, EC 2.7.7.38). Catalysed by 3-deoxy-manno-octulosonate cytidylyltransferase (CMP-KDO synthetase): kdsB (R5H13_08635).

[Reaction sequence 36 (genes listed for only part of it)]
1. L-Histidine <=> Urocanate. L-Histidine <=> Urocanate + Ammonia (R01168, EC 4.3.1.3). Catalysed by histidine ammonia-lyase: hutH (R5H13_01670), R5H13_05955.
2. Urocanate <=> 4-Imidazolone-5-propanoate. 4-Imidazolone-5-propanoate <=> Urocanate + H2O (R02914, EC 4.2.1.49). Catalysed by urocanate hydratase: hutU (R5H13_01675).
3. 4-Imidazolone-5-propanoate <=> N-Formimino-L-glutamate. 4-Imidazolone-5-propanoate + H2O <=> N-Formimino-L-glutamate (R02288, EC 3.5.2.7). Catalysed by imidazolonepropionase: hutI (R5H13_01685).
4. N-Formimino-L-glutamate <=> N-Formyl-L-glutamate. Reaction R02286. No gene is listed for this step.
5. N-Formyl-L-glutamate <=> L-Glutamate. Reaction R00525. No gene is listed for this step.
Alternative to steps 4-5: N-Formimino-L-glutamate <=> L-Glutamate. N-Formimino-L-glutamate + H2O <=> L-Glutamate + Formamide (R02285, EC 3.5.3.8). Catalysed by formiminoglutamase: R5H13_01695.

[Reaction sequence 37]
1. beta-D-Glucose 6-phosphate <=> D-Glucono-1,5-lactone 6-phosphate. Reaction R02736 (zwf), as in step 1 of reaction sequence 6.
2. D-Glucono-1,5-lactone 6-phosphate <=> 6-Phospho-D-gluconate. Reaction R02035 (pgl), as in step 2 of reaction sequence 6.
3. 6-Phospho-D-gluconate <=> 2-Dehydro-3-deoxy-6-phospho-D-gluconate. 6-Phospho-D-gluconate <=> 2-Dehydro-3-deoxy-6-phospho-D-gluconate + H2O (R02036, EC 4.2.1.12). Catalysed by phosphogluconate dehydratase: edd (R5H13_07710).
4. 2-Dehydro-3-deoxy-6-phospho-D-gluconate <=> D-Glyceraldehyde 3-phosphate + Pyruvate (R05605, EC 4.1.2.14). Catalysed by 2-dehydro-3-deoxyphosphogluconate aldolase / (4S)-4-hydroxy-2-oxoglutarate aldolase: R5H13_07715.

[Reaction sequence 38]
1. Sulfate <=> Adenylyl sulfate. ATP + Sulfate <=> Diphosphate + Adenylyl sulfate (R00529, EC 2.7.7.4). Catalysed by sulfate adenylyltransferase subunit 1: cysN (R5H13_01550); sulfate adenylyltransferase subunit 2: cysD (R5H13_01555).
2. Adenylyl sulfate <=> 3'-Phosphoadenylyl sulfate. ATP + Adenylyl sulfate <=> ADP + 3'-Phosphoadenylyl sulfate (R00509, EC 2.7.1.25). Catalysed by adenylylsulfate kinase: cysC (R5H13_01540).
3. 3'-Phosphoadenylyl sulfate <=> Sulfite. Thioredoxin + 3'-Phosphoadenylyl sulfate <=> Thioredoxin disulfide + Sulfite + Adenosine 3',5'-bisphosphate (R02021, EC 1.8.4.8). Catalysed by phosphoadenosine phosphosulfate reductase: R5H13_01465.
4. Sulfite <=> Hydrogen sulfide. Hydrogen sulfide + 3 NADP+ + 3 H2O <=> Sulfite + 3 NADPH + 3 H+ (R00858, EC 1.8.1.2). Catalysed by sulfite reductase (NADPH) flavoprotein alpha-component: R5H13_01455; sulfite reductase (NADPH) hemoprotein beta-component: cysI (R5H13_01460).

[Reaction sequence 39]
1. Glycine + Lipoylprotein <=> [Protein]-S8-aminomethyldihydrolipoyllysine + CO2 (R03425, EC 1.4.4.2). Catalysed by glycine cleavage system P protein (glycine dehydrogenase): gcvP (R5H13_04270).
2. [Protein]-S8-aminomethyldihydrolipoyllysine + Tetrahydrofolate <=> Dihydrolipoylprotein + 5,10-Methylenetetrahydrofolate + Ammonia (R04125, EC 2.1.2.10). Catalysed by glycine cleavage system T protein (aminomethyltransferase): gcvT (R5H13_04260).
3. Dihydrolipoylprotein <=> Lipoylprotein. Dihydrolipoylprotein + NAD+ <=> Lipoylprotein + NADH + H+ (R03815, EC 1.8.1.4). Catalysed by dihydrolipoyl dehydrogenase: lpdA, R5H13_21980.
4. From the substrate of step 2: Glycine + Tetrahydrofolate <=> Ammonia + 5,10-Methylenetetrahydrofolate. Glycine + Tetrahydrofolate + NAD+ <=> 5,10-Methylenetetrahydrofolate + Ammonia + CO2 + NADH + H+ (R01221, EC 1.4.1.27). Catalysed by glycine cleavage system P protein (glycine dehydrogenase): gcvP; dihydrolipoyl dehydrogenase: lpdA, R5H13_21980; glycine cleavage system T protein (aminomethyltransferase): gcvT; glycine cleavage system H protein: gcvH (R5H13_04265).

[Reaction sequence 40]
1. 3-Methyl-2-oxobutanoic acid + Acetyl-CoA <=> alpha-Isopropylmalate. alpha-Isopropylmalate + CoA <=> Acetyl-CoA + 3-Methyl-2-oxobutanoic acid + H2O (R01213, EC 2.3.3.13). Catalysed by 2-isopropylmalate synthase: leuA (R5H13_00700).
2. alpha-Isopropylmalate => (2R,3S)-3-Isopropylmalate. alpha-Isopropylmalate <=> 2-Isopropylmaleate + H2O (R03968, EC 4.2.1.33). Catalysed by 3-isopropylmalate/(R)-2-methylmalate dehydratase large subunit: leuC (R5H13_00710); 3-isopropylmalate/(R)-2-methylmalate dehydratase small subunit: leuD (R5H13_00715). Then: (2R,3S)-3-Isopropylmalate <=> 2-Isopropylmaleate + H2O (R04001, EC 4.2.1.33). Catalysed by 3-isopropylmalate/(R)-2-methylmalate dehydratase large subunit: leuC; 3-isopropylmalate/(R)-2-methylmalate dehydratase small subunit: leuD.
3. (2R,3S)-3-Isopropylmalate <=> 4-Methyl-2-oxopentanoate. (2R,3S)-3-Isopropylmalate + NAD+ <=> (2S)-2-Isopropyl-3-oxosuccinate + NADH + H+ (R04426, EC 1.1.1.85). Catalysed by 3-isopropylmalate dehydrogenase: leuB (R5H13_00705). Then: 4-Methyl-2-oxopentanoate + CO2 <=> (2S)-2-Isopropyl-3-oxosuccinate (R01652). Non-enzymatic.

[Reaction sequence 41 (genes listed for only part of it)]
1. Acetyl-CoA <=> Malonyl-CoA. ATP + Acetyl-CoA + HCO3- <=> ADP + Orthophosphate + Malonyl-CoA (R00742, EC 6.4.1.2). Catalysed by acetyl-CoA carboxylase, biotin carboxylase subunit: accC (R5H13_02245); acetyl-CoA carboxylase carboxyl transferase subunit alpha: accA (R5H13_12055); acetyl-CoA carboxylase carboxyl transferase subunit beta: accD (R5H13_06015); acetyl-CoA carboxylase biotin carboxyl carrier protein: accB (R5H13_02250).
2. Malonyl-CoA <=> Malonyl-[acyl-carrier protein]. Malonyl-CoA + Acyl-carrier protein <=> CoA + Malonyl-[acyl-carrier protein] (R01626, EC 2.3.1.39). Catalysed by [acyl-carrier-protein] S-malonyltransferase: fabD (R5H13_10830).
3. From the substrate of step 1: Acetyl-CoA <=> Acetyl-[acyl-carrier protein]. Reaction R01624. No gene is listed for this step.
4. Acetyl-[acyl-carrier protein] + Malonyl-[acyl-carrier protein] <=> Acetoacetyl-[acp]. Reaction R04355 (fabB, R5H13_05940, fabF), as in step 1 of reaction sequence 1.
Alternative to steps 3-4: Acetyl-CoA + Malonyl-[acyl-carrier protein] <=> Acetoacetyl-[acp]. Acetyl-CoA + Malonyl-[acyl-carrier protein] <=> Acetoacetyl-[acp] + CoA + CO2 (R10707, EC 2.3.1.180). Catalysed by 3-oxoacyl-[acyl-carrier-protein] synthase III: R5H13_07800, R5H13_19645; acetoacetyl-[acyl-carrier protein] synthase: R5H13_10890.

[Reaction sequence 42 (genes listed for only part of it)]
1. D-Glucose 1-phosphate <=> UDP-glucose. UTP + D-Glucose 1-phosphate <=> Diphosphate + UDP-glucose (R00289, EC 2.7.7.9). Catalysed by UTP--glucose-1-phosphate uridylyltransferase: galU (R5H13_02870), galU (R5H13_06220).
2. UDP-glucose <=> Amylose. Reaction R00292. No gene is listed for this step.
3. From the substrate of step 1: D-Glucose 1-phosphate <=> ADP-glucose. ATP + D-Glucose 1-phosphate <=> Diphosphate + ADP-glucose (R00948, EC 2.7.7.27). Catalysed by glucose-1-phosphate adenylyltransferase: glgC (R5H13_20640).
4. ADP-glucose <=> Amylose. ADP-glucose + Amylose <=> ADP + Amylose (R02421, EC 2.4.1.21). Catalysed by starch synthase: R5H13_20645.
5. Amylose <=> Starch (R02110, EC 2.4.1.18). Catalysed by 1,4-alpha-glucan branching enzyme: glgB (R5H13_20625).

[Reaction sequence 43]
1. Octanoyl-[acp] <=> [Lipoyl-carrier protein E2]-N6-octanoyl-L-lysine. Octanoyl-[acp] + Lipoyl-carrier protein E2 <=> [Lipoyl-carrier protein E2]-N6-octanoyl-L-lysine + Acyl-carrier protein (R12427, EC 2.3.1.181). Catalysed by lipoyl(octanoyl) transferase: lipB (R5H13_14065).
2. [Lipoyl-carrier protein E2]-N6-octanoyl-L-lysine <=> Enzyme N6-(dihydrolipoyl)lysine. [Lipoyl-carrier protein E2]-N6-octanoyl-L-lysine + [Fe-S] cluster scaffold protein carrying a [4Fe-4S]2+ cluster + 2 S-Adenosyl-L-methionine + 2 Reduced [2Fe-2S] ferredoxin + 8 H+ <=> Enzyme N6-(dihydrolipoyl)lysine + [Fe-S] cluster scaffold protein + 2 Hydrogen sulfide + 4 Fe2+ + 2 L-Methionine + 2 5'-Deoxyadenosine + 2 Oxidized [2Fe-2S] ferredoxin (R12423, EC 2.8.1.8). Catalysed by lipoyl synthase: lipA (R5H13_14070).

This pathway is Metabolic pathways - Pseudoalteromonas maricaloris DSM 15914.
KEGG pathway pmaz01100
